One subsystem of Path2Models BMID000000142754, a genome-scale metabolic model of Mycobacterium sp. MOTT36Y: 7 reactions and 27 genes.
The model assigns no subsystems; reactions are grouped by the KEGG pathway of their KEGG reaction, so a group may be only a fragment of its pathway. Arrows are two-way because the pipeline did not curate directions.

1. (S)-3-Hydroxybutanoyl-CoA hydro-lyase, EC 4.2.1.-, 4.2.1.116, 4.2.1.17, 4.2.1.55
   H2O + crotonoyl-CoA(4-) <=> (S)-3-hydroxybutanoyl-CoA(4-)  (intracellular)
   Genes: W7S_01235 or W7S_02540 or W7S_02710 or W7S_02835 or W7S_04180 or W7S_04420 or W7S_04730 or W7S_05385 or W7S_05390 or W7S_05825 or W7S_07400 or W7S_09135 or W7S_15625 or W7S_17030 or W7S_17590 or W7S_18680 or W7S_22115 or W7S_22125 or W7S_22295 or W7S_23055 or W7S_24400

2. anthranilyl-CoA,NADH:oxygen oxidoreductase (de-aromatizing), EC 1.14.13.40
   H2O + 2 NAD(+) + 2-Amino-5-oxo-cyclohex-1-enecarboxy-CoA <=> H(+) + 2 NADH(2-) + anthraniloyl-CoA(4-) + dioxygen  (intracellular)
   Genes: W7S_08110

3. anthranilyl-CoA,NADH:oxygen oxidoreductase (de-aromatizing), EC 1.14.13.40
   H2O + 2 NADP(+) + 2-Amino-5-oxo-cyclohex-1-enecarboxy-CoA <=> H(+) + anthraniloyl-CoA(4-) + dioxygen + 2 NADPH  (intracellular)
   Genes: W7S_08110

4. R07836, EC 1.14.13.-
   H2O + NADP(+) + Thiobenzamide S-oxide <=> H(+) + Thiobenzamide + dioxygen + NADPH  (intracellular)
   Genes: W7S_00880

5. R07837, EC 1.14.13.-
   H2O + NADP(+) + Thiobenzamide S,S-dioxide <=> H(+) + dioxygen + NADPH + Thiobenzamide S-oxide  (intracellular)
   Genes: W7S_00880

6. Benzoyl phosphate phosphohydrolase, EC 3.6.1.7
   H2O + Benzoyl phosphate <=> 2 H(+) + benzoate + phosphate  (intracellular)
   Genes: W7S_18090

7. Acylamide aminohydrolase, EC 3.5.1.13, 3.5.1.4, 3.5.5.1
   H2O + benzamide <=> NH4(+) + benzoate  (intracellular)
   Genes: W7S_06385 or W7S_09445 or W7S_17875

Genes: W7S_01235, W7S_02540, W7S_02710, W7S_02835, W7S_04180, W7S_04420, W7S_04730, W7S_05385, W7S_05390, W7S_05825, W7S_07400, W7S_09135, W7S_15625, W7S_17030, W7S_17590, W7S_18680, W7S_22115, W7S_22125, W7S_22295, W7S_23055, W7S_24400, W7S_08110, W7S_18090, W7S_00880, W7S_06385, W7S_09445, W7S_17875

Subsystem: Aminobenzoate degradation